A KEGG organism pathway
Organism: Gluconobacter oxydans DSM 3504 (Prokaryotes > Bacteria > Alphaproteobacteria > Gluconobacter)
Projected from a reference pathway through KEGG orthologs, so not all of it need apply to this organism.

Interactions and regulation (reference wiring, genes placed by orthology):
* Key: -> activation, -| inhibition, => induced expression, =| repressed expression, --- binding, -+- dissociation, ..> indirect effect, -/- lost interaction, ... state change.
* Orthophosphate is linked to phoR (relation type not given)
* phoR -> phoB (phosphorylation)
* Potassium cation is linked to envZ (relation type not given)
* envZ -> GLS_c01240 [ompR] (phosphorylation)
* desK -> desR (phosphorylation)
* Nitrogen is linked to ntrY (relation type not given)
* ntrY -> ntrX (phosphorylation)
* ntrC => glnA
* chvG -> chvI (phosphorylation)
* the complex of cheA + mcpA3/mcpA1/mcpA2 + cheW -> cheY/GLS_c16790 [cheY]; cheB (phosphorylation)
* cheB -| mcpA3/mcpA1/mcpA2 (demethylation)
* cheR -> mcpA3/mcpA1/mcpA2 (methylation)

Genes:
* phoR (GLS_c07870): phosphate regulon sensor protein PhoR [K07636; EC 2.7.13.3]
* phoB (GLS_c07880): phosphate regulon transcriptional regulatory protein PhoB [K07657]
* phoD (GLS_c07620): alkaline phosphatase D [K01113; EC 3.1.3.1]
* GLS_c09990: phosphate ABC-type transporter substrate-binding protein [K02040]
* pstS1 (GLS_c06340): phosphate-binding protein PstS [K02040]
* GLS_c17430: putative acid phosphatase [K09474; EC 3.1.3.2]
* envZ (GLS_c01230): osmolarity sensor protein EnvZ [K07638; EC 2.7.13.3]
* GLS_c01240: two component response regulator [K07659]
* GLS_c08820: Do/DeqQ family periplasmatic serine protease [K04771; EC 3.4.21.107]
* GLS_c15470: Do/DeqQ family periplasmic serine protease [K04771; EC 3.4.21.107]
* degP (GLS_c09150): putative serine protease DegP [K04771; EC 3.4.21.107]
* mdtA (GLS_c03690): multidrug resistance protein MdtA [K07799]
* mdtB1 (GLS_c03700): multidrug resistance protein MdtB [K07788]
* mdtC3 (GLS_c10290): multidrug resistance protein MdtC [K07789]
* mdtC1 (GLS_c03710): multidrug resistance protein MdtC [K07789]
* GLS_c08720: putative flagellin protein [K02406]
* motA (GLS_c01290): flagellar motor stator protein MotA [K02556]
* sacB (GLS_c09570): levansucrase SacB [K00692; EC 2.4.1.10]
* dnaA (GLS_c00010): chromosomal replication initiator protein DnaA [K02313]
* chvG (GLS_c09020): sensor histidine kinase ChvG [K14980; EC 2.7.13.3]
* chvI (GLS_c09030): transcriptional regulatory protein ChvI [K14981]
* desK (GLS_c14940): sensor histidine kinase DesK [K07778; EC 2.7.13.3]
* desR (GLS_c14930): transcriptional regulatory protein DesR [K07693]
* glnD (GLS_c19880): P2 uridylyltransferase GlnD [K00990; EC 2.7.7.59]
* ntrC (GLS_c04830): nitrogen assimilation regulatory protein NtrC [K07712]
* glnA (GLS_c11700): glutamine ligase [K01915; EC 6.3.1.2]
* ntrY (GLS_c04820): nitrogen regulation protein NtrY [K13598; EC 2.7.13.3]
* ntrX (GLS_c04810): nitrogen assimilation regulatory protein NtrX [K13599]
* dctA (GLS_c13800): C4-dicarboxylate transport protein DctA [K11103]
* rpoN (GLS_c19590): RNA polymerase sigma-54 factor RpoN [K03092]
* cheR (GLS_c16820): chemotaxis protein CheR [K00575; EC 2.1.1.80]
* mcpA3 (GLS_c16770): chemoreceptor McpA [K03406]
* mcpA1 (GLS_c08520): methyl-accepting chemoreceptor McpA [K03406]
* mcpA2 (GLS_c14800): chemoreceptor McpA [K03406]
* cheW (GLS_c16810): two-component system chemotaxis protein CheW [K03408]
* cheA (GLS_c16800): two-component system chemotaxis protein CheA [K03407; EC 2.7.13.3]
* cheY (GLS_c16840): two-component system putative chemotaxis protein CheY [K03413]
* GLS_c16790: CheY-like response regulator [K03413]
* cheB (GLS_c16830): two-component system chemotaxis response regulator CheB [K03412; EC 3.1.1.61, 3.5.1.44]
* ctrA (GLS_c18090): cell cycle response regulator CtrA [K13584]
* gltL (GLS_c16100): glutamate/aspartate transport ATP-binding protein GltL [K10004; EC 7.4.2.1]
* glsA (GLS_c21770): glutaminase GlsA [K01425; EC 3.5.1.2]
* petA (GLS_c06590): ubiquinol-cytochrome c reductase iron-sulfur subunit PetA [K00411; EC 7.1.1.8]
* petC (GLS_c06610): cytochrome c1 [K00413]
* petB (GLS_c06600): cytochrome b [K00410, K00412]
* cydA (GLS_c02990): cytochrome d ubiquinol oxidase subunit 1 [K00425; EC 7.1.1.7]
* cydB (GLS_c03000): cytochrome d ubiquinol oxidase subunit 2 [K00426; EC 7.1.1.7]
* tolC (GLS_c25210): TolC family type 1 secretion outer membrane protein [K12340]
* GLS_c21910: putative outer membrane protein [K12340]
* bexD (GLS_c12370): capsule polysaccharide export protein BexD [K01991]
* GLS_c05340: putative FecR family protein [K07165]
* GLS_c23750: hypothetical protein [K07165]
* GLS_c07640: putative transmembrane sensor [K07165]
* GLS_c14730: hypothetical protein [K07165]

This pathway is Two-component system - Gluconobacter oxydans DSM 3504.
KEGG pathway goy02020
Class: Environmental Information Processing > Signal transduction
